SRR9222458.asm1 (Gibbons-Lab/2021_microbiome_course_data): Purine metabolism
Organism: an organism or community that the file does not name
11 reactions and 7 genes.
The model file names no subsystems; reactions are grouped by the subsystem or pathway that their identifiers have in BiGG, VMH, KEGG or MetaCyc, so a group may be only a fragment of its pathway.

- DGDP + H+ + Phosphoenolpyruvate → DGTP + Pyruvate in the cytosol. DGTP:pyruvate 2-O-phosphotransferase, cytosol (EC 2.7.1.40), encoded by k141_54_70 or k141_65_117. Rhea 30791, 30792; KEGG R01858; MetaNetX MNXR95613.
- ATP + Reduced FMN → DATP + FMN C17H19N4O9P + H2O in the cytosol. ANTDR, encoded by k141_20_1.
- ADP + ATP + 4 H+ → P1,P3-Bis(5-adenosyl) triphosphate + Diphosphate in the cytosol. AP3S, encoded by k141_104_18.
- H2O + P1,P3-Bis(5-adenosyl) triphosphate → ADP + AMP + 5 H+ in the cytosol. TPHAP, no gene assigned.
- ATP + Deoxyguanosine → ADP + DGMP + H+ in the cytosol. Deoxyguanosine kinase (EC 2.7.1.113, 2.7.1.145, 2.7.1.74), encoded by k141_163_214. Rhea 19201, 19202; KEGG R01967; MetaNetX MNXR97323.
- ATP + GTP + 6 H+ → AMP + PppGpp in the cytosol. GDPDPKE, encoded by k141_42_19 or k141_70_28.
- H2O + PppGpp → 8 H+ + Phosphate + Guanosine 3',5'-bis(diphosphate) in the cytosol. GDTPR, encoded by k141_42_19.
- H2O + PppGpp → GTP + 7 H+ + Diphosphate in the cytosol. PPGPPDPE, encoded by k141_70_28.
- 2-Deoxy-D-ribose 1-phosphate + 2 H+ ⇌ 2-deoxy-alpha-D-ribose 1-phosphate in the cytosol. R1PI, no gene assigned.
- Reduced FMN + GTP → DGTP + FMN C17H19N4O9P + H2O in the cytosol. RNTR2_2, encoded by k141_20_1.
- DADP + H+ + Phosphoenolpyruvate → DATP + Pyruvate in the cytosol. DATP:pyruvate O2-phosphotransferase Purine metabolism EC:2.7.1.40, encoded by k141_54_70 or k141_65_117. Rhea 30727, 30728; KEGG R01138; MetaNetX MNXR97145.